One subsystem of Genome-scale model of Yarrowia lipolytica W29 (yhong075-sketch/iyali26_gem), a genome-scale metabolic model of Yarrowia lipolytica: 7 reactions and 10 genes.

- H2O + oxygen + Dopamine -> ammonium + hydrogen peroxide + 3,4-Dihydroxyphenylacetaldehyde + H+_p+1 in the cytoplasm. 4-(2-Aminoethyl)-1,2-benzenediol:oxygen oxidoreductase(deaminating)(flavin-containing) (EC 1.4.3.-), encoded by YALI1_C25512g [YALI1C25512g] or YALI1_C31510g [YALI1C31510g].
- H2O + NAD + 3,4-Dihydroxyphenylacetaldehyde -> H+_p+1 + NADH + 3,4-Dihydroxyphenylacetate in the cytoplasm. 3,4-Dihydroxyphenylacetaldehyde:NAD+ oxidoreductase (EC 1.2.1.3, 1.2.1.5, 1.2.1.29, 1.2.1.39), encoded by YALI1_D10197g [YALI1D10197g] or YALI1_F06858g [YALI1F06858g].
- S-adenosyl-L-methionine + 3,4-Dihydroxyphenylacetate -> S-adenosyl-L-homocysteine + Homovanillate + H+_p+1 in the cytoplasm. S-Adenosyl-L-methionine:catechol O-methyltransferase (EC 2.1.1.6), encoded by YALI1_B04589g [YALI1B04589g].
- S-adenosyl-L-methionine + 3,4-dihydroxyphenylethyleneglycol -> S-adenosyl-L-homocysteine + 3-methoxy-4-hydroxyphenylethyleneglycol in the cytoplasm. S-Adenosyl-L-methionine:catechol O-methyltransferase (EC 2.1.1.6), encoded by YALI1_B04589g [YALI1B04589g].
- NAD + 3,4-dihydroxyphenylethyleneglycol -> H+_p+1 + NADH + 3,4-dihydroxymandelaldehyde in the cytoplasm. 3,4-dihydroxyphenylethyleneglycol:NAD+ oxidoreductase (EC 1.1.1.1, 1.1.1.284), encoded by COBRAProtein119 [YALI1A15227g] or YALI1_A16292g [YALI1A16292g] or YALI1_D33961g [YALI1D33961g] or COBRAProtein123 [YALI1E21128g] or YALI1_F13170g [YALI1F13170g].
- H2O + NAD + 3,4-dihydroxymandelaldehyde -> H+_p+1 + NADH + 3,4-dihydroxymandelate in the cytoplasm. 3,4-Dihydroxymandelaldehyde:NAD+ oxidoreductase (EC 1.2.1.3, 1.2.1.5), encoded by YALI1_D10197g [YALI1D10197g] or YALI1_F06858g [YALI1F06858g].
- S-adenosyl-L-methionine + 3,4-dihydroxymandelate -> S-adenosyl-L-homocysteine + 3-methoxy-4-hydroxymandelate in the cytoplasm. S-Adenosyl-L-methionine:catechol O-methyltransferase (EC 2.1.1.6), encoded by YALI1_B04589g [YALI1B04589g].

Subsystem: Tyrosine metabolism